EMBL GEMs Blastococcus endophyticus DSM 45413: Anaplerotic Reactions
Organism: Blastococcus endophyticus DSM 45413
7 reactions and 8 genes.
The model file names no subsystems; reactions are grouped by the subsystem or pathway that their identifiers have in BiGG, VMH, KEGG or MetaCyc, so a group may be only a fragment of its pathway.

1. Malate synthase (MALS), EC 2.3.3.9
   Acetyl-CoA + Glyoxylate + H2O => CoA + H+ + L-Malate  (cytosol)
   Genes: WP_091948666.1

2. Malic enzyme (NAD) (ME1), EC 1.1.1.39
   L-Malate + NAD+ => CO2 + NADH + Pyruvate  (cytosol)
   Genes: WP_091943302.1

3. Malic enzyme (NADP) (ME2), EC 1.1.1.40
   L-Malate + NADP+ => CO2 + NADPH + Pyruvate  (cytosol)
   Genes: WP_091943302.1 or WP_091949613.1

4. Inorganic diphosphatase (PPA), EC 3.6.1.1
   H2O + Diphosphate => H+ + 2 Phosphate  (cytosol)
   Genes: WP_091942225.1 or WP_091942235.1 or WP_091945408.1

5. Inorganic triphosphatase (PPA2), EC 3.6.1.25
   H2O + Inorganic triphosphate => H+ + Phosphate + Diphosphate  (cytosol)
   Genes: WP_091942225.1

6. Phosphoenolpyruvate carboxylase (PPC), EC 4.1.1.31
   CO2 + H2O + Phosphoenolpyruvate => H+ + Oxaloacetate + Phosphate  (cytosol)
   Genes: WP_091945697.1

7. Phosphoenolpyruvate carboxykinase (PPCK), EC 4.1.1.49
   ATP + Oxaloacetate => ADP + CO2 + Phosphoenolpyruvate  (cytosol)
   Genes: WP_091939734.1

Genes: WP_091948666.1, WP_091943302.1, WP_091949613.1, WP_091942225.1, WP_091942235.1, WP_091945408.1, WP_091945697.1, WP_091939734.1